FigS1_workspace (cristalzucsd/Achromobacter_xylosoxidans): Membrane Lipid Metabolism
Organism: Achromobacter
43 reactions and 44 genes.

reaction | equation | compartment | EC | gene rule | PMID
Acyl-CoA dehydrogenase (octadecanoyl-CoA) | Stearoyl-CoA (n-C18:0CoA) + FAD <=> FADH2 + Trans-Octadec-2-enoyl-CoA | cytosol | - | 222.273.peg.4366 | -
3-hydroxyacyl-CoA dehydratase (3-hydroxyoctadecanoyl-CoA) | (S)-3-Hydroxyoctadecanoyl-CoA <=> Trans-Octadec-2-enoyl-CoA + H2O | cytosol | 4.2.1.134, 4.2.1.17 | 222.273.peg.461 or 222.273.peg.462 or 222.273.peg.619 or 222.273.peg.966 or 222.273.peg.989 or 222.273.peg.2407 or 222.273.peg.3063 or 222.273.peg.3516 or 222.273.peg.3725 or 222.273.peg.3857 or 222.273.peg.4368 or 222.273.peg.4386 or 222.273.peg.4817 | -
3-cis-2-trans-enoyl-CoA isomerase | Octadecenoyl-CoA (n-C18:1CoA) <=> Trans-Octadec-2-enoyl-CoA | cytosol | 5.3.3.8 | 222.273.peg.4368 | -
Acyl-CoA dehydrogenase (dodecanoyl-CoA) | Dodecanoyl-CoA (n-C12:0CoA) + FAD <=> FADH2 + Trans-Dodec-2-enoyl-CoA | cytosol | 1.3.3.6, 1.3.8.7, 1.3.8.8 | 222.273.peg.987 or 222.273.peg.3518 or 222.273.peg.4659 | -
3-hydroxyacyl-CoA dehydratase (3-hydroxydodecanoyl-CoA) | (S)-3-Hydroxydodecanoyl-CoA <=> H2O + Trans-Dodec-2-enoyl-CoA | cytosol | 4.2.1.17, 4.2.1.74 | 222.273.peg.461 or 222.273.peg.462 or 222.273.peg.619 or 222.273.peg.966 or 222.273.peg.989 or 222.273.peg.2407 or 222.273.peg.3063 or 222.273.peg.3516 or 222.273.peg.3725 or 222.273.peg.3857 or 222.273.peg.4368 or 222.273.peg.4386 or 222.273.peg.4817 | -
Acyl-CoA dehydrogenase (octanoyl-CoA) | Octanoyl-CoA (n-C8:0CoA) + FAD <=> FADH2 + Trans-Oct-2-enoyl-CoA | cytosol | 1.3.3.6, 1.3.8.7, 1.3.8.8 | 222.273.peg.987 or 222.273.peg.3518 or 222.273.peg.4659 | -
3-hydroxyacyl-CoA dehydratase (3-hydroxyoctanoyl-CoA) | (S)-3-Hydroxyoctanoyl-CoA <=> H2O + Trans-Oct-2-enoyl-CoA | cytosol | 4.2.1.17, 4.2.1.74 | 222.273.peg.461 or 222.273.peg.462 or 222.273.peg.462 or 222.273.peg.619 or 222.273.peg.619 or 222.273.peg.619 or 222.273.peg.2407 or 222.273.peg.2407 or 222.273.peg.3516 or 222.273.peg.3725 or 222.273.peg.3725 or 222.273.peg.4368 or 222.273.peg.4370 or 222.273.peg.4386 or 222.273.peg.4817 | -
Acyl-CoA dehydrogenase (hexanoyl-CoA) | Hexanoyl-CoA (n-C6:0CoA) + FAD <=> FADH2 + Trans-Hex-2-enoyl-CoA | cytosol | 1.3.99.3 | 222.273.peg.4366 | -
3-hydroxyacyl-CoA dehydratase (3-hydroxyhexanoyl-CoA) | (S)-3-Hydroxyhexanoyl-CoA <=> Trans-Hex-2-enoyl-CoA + H2O | cytosol | 4.2.1.17, 4.2.1.74 | 222.273.peg.461 or 222.273.peg.462 or 222.273.peg.462 or 222.273.peg.619 or 222.273.peg.619 or 222.273.peg.619 or 222.273.peg.2407 or 222.273.peg.2407 or 222.273.peg.3516 or 222.273.peg.3725 or 222.273.peg.3725 or 222.273.peg.4368 or 222.273.peg.4370 or 222.273.peg.4386 or 222.273.peg.4817 | -
Acyl-CoA dehydrogenase (decanoyl-CoA) | Decanoyl-CoA (n-C10:0CoA) + FAD <=> FADH2 + Trans-Dec-2-enoyl-CoA | cytosol | 1.3.99.3 | 222.273.peg.4366 | -
3-hydroxyacyl-CoA dehydratase (3-hydroxydecanoyl-CoA) | (S)-3-Hydroxydecanoyl-CoA <=> Trans-Dec-2-enoyl-CoA + H2O | cytosol | 4.2.1.17, 4.2.1.74 | - | -
Acyl-CoA dehydrogenase (tetradecanoyl-CoA) | Tetradecanoyl-CoA (n-C14:0CoA) + FAD <=> FADH2 + Trans-Tetradec-2-enoyl-CoA | cytosol | 1.3.3.6, 1.3.8.7, 1.3.8.8 | 222.273.peg.987 or 222.273.peg.3518 or 222.273.peg.4659 | -
3-hydroxyacyl-CoA dehydratase (3-hydroxytetradecanoyl-CoA) | (S)-3-Hydroxytetradecanoyl-CoA <=> H2O + Trans-Tetradec-2-enoyl-CoA | cytosol | 4.2.1.17, 4.2.1.74 | - | -
3-cis-2-trans-enoyl-CoA isomerase | Tetradecenoyl-CoA (n-C14:1CoA) <=> Trans-Tetradec-2-enoyl-CoA | cytosol | 5.3.3.8 | 222.273.peg.4368 | -
3-hydroxyacyl-CoA dehydrogenase (3-oxooctadecanoyl-CoA), peroxisomal | H+ + 3-Oxooctadecanoyl-CoA + NADH <=> (S)-3-Hydroxyoctadecanoyl-CoA + NAD+ | cytosol | 1.1.1.35 | 222.273.peg.467 or 222.273.peg.2393 or 222.273.peg.4370 or 222.273.peg.4706 | -
Acetyl-CoA acyltransferase (hexadecanoyl-CoA), (r) | 3-Oxooctadecanoyl-CoA + CoA <=> Acetyl-CoA + Palmitoyl-CoA (n-C16:0CoA) | cytosol | - | 222.273.peg.4367 or 222.273.peg.3978 | -
Acetyl-CoA carboxylase | Acetyl-CoA + ATP + Bicarbonate => H+ + ADP + Phosphate + Malonyl CoA | cytosol | 6.4.1.2 | 222.273.peg.1384 and 222.273.peg.4425 or (222.273.peg.667 or 222.273.peg.239) | -
Malonyl-CoA-ACP transacylase | Malonyl CoA + Acyl carrier protein <=> Malonyl-[acyl-carrier protein] + CoA | cytosol | 2.3.1.-, 2.3.1.0, 2.3.1.39 | 222.273.peg.1397 | -
Beta-ketoacyl-ACP synthase | H+ + Acetyl-ACP + Malonyl-[acyl-carrier protein] => Acetoacetyl-ACP + CO2 + Acyl carrier protein | cytosol | 2.3.1.-, 2.3.1.179, 2.3.1.180 | 222.273.peg.1400 | -
Acetyl-CoA ACP transacylase | Acetyl-CoA + Acyl carrier protein <=> Acetyl-ACP + CoA | cytosol | 2.3.1.-, 2.3.1.179, 2.3.1.180 | 222.273.peg.1400 or 222.273.peg.3397 or 222.273.peg.1396 or 222.273.peg.2280 | -
Malonyl-ACP decarboxylase | H+ + Malonyl-[acyl-carrier protein] => Acetyl-ACP + CO2 | cytosol | 2.3.1, 4.1.1.87 | 222.273.peg.1400 | -
Beta-ketoacyl-ACP synthase (2) | H+ + Acetyl-CoA + Malonyl-[acyl-carrier protein] => Acetoacetyl-ACP + CoA + CO2 | cytosol | 2.3.1.180 | 222.273.peg.1396 | -
Acetyl-CoA C-acyltransferase (tetradecanoyl-CoA) (r) | Acetyl-CoA + Tetradecanoyl-CoA (n-C14:0CoA) <=> 3-Oxohexadecanoyl-CoA + CoA | cytosol | 2.3.1.155, 2.3.1.16, 2.3.1.9 | 222.273.peg.125 or 222.273.peg.2440 or 222.273.peg.3517 or 222.273.peg.3850 or 222.273.peg.4142 or 222.273.peg.4149 or 222.273.peg.4367 or 222.273.peg.4371 or 222.273.peg.4657 or 222.273.peg.3978 | -
3-hydroxyacyl-CoA dehydrogenase (3-oxohexadecanoyl-CoA) | 3-Oxohexadecanoyl-CoA + H+ + NADH <=> NAD+ + (S)-3-Hydroxyhexadecanoyl-CoA | cytosol | 1.1.1.211, 1.1.1.35 | 222.273.peg.467 or 222.273.peg.2393 or 222.273.peg.3516 or 222.273.peg.3516 or 222.273.peg.4370 or 222.273.peg.4706 | -
3-hydroxyacyl-CoA dehydratase (3-hydroxyhexadecanoyl-CoA) | (S)-3-Hydroxyhexadecanoyl-CoA <=> H2O + Trans-Hexadec-2-enoyl-CoA | cytosol | 4.2.1.17, 4.2.1.74 | 222.273.peg.4368 | -
Acyl-CoA dehydrogenase (hexadecanoyl-CoA) | Palmitoyl-CoA (n-C16:0CoA) + FAD <=> FADH2 + Trans-Hexadec-2-enoyl-CoA | cytosol | 1.3.3.6, 1.3.8.7, 1.3.8.8 | 222.273.peg.987 or 222.273.peg.3518 or 222.273.peg.4659 | -
3-cis-2-trans-enoyl-CoA isomerase | Hexadecenoyl-CoA (n-C16:1CoA) <=> Trans-Hexadec-2-enoyl-CoA | cytosol | 5.3.3.8 | 222.273.peg.4368 | -
Acetyl-CoA C-acyltransferase (butanoyl-CoA) (r) | Acetyl-CoA + Butanoyl-CoA <=> 3-Oxohexanoyl-CoA + CoA | cytosol | 2.3.1.16, 2.3.1.9 | 222.273.peg.125 or 222.273.peg.2440 or 222.273.peg.3517 or 222.273.peg.3850 or 222.273.peg.4142 or 222.273.peg.4149 or 222.273.peg.4367 or 222.273.peg.4371 or 222.273.peg.4657 or 222.273.peg.3978 | -
3-hydroxyacyl-CoA dehydrogenase (3-oxohexanoyl-CoA) | H+ + 3-Oxohexanoyl-CoA + NADH <=> NAD+ + (S)-3-Hydroxyhexanoyl-CoA | cytosol | 1.1.1.211, 1.1.1.35 | 222.273.peg.467 or 222.273.peg.2393 or 222.273.peg.4370 or 222.273.peg.4706 | -
Acetyl-CoA C-acyltransferase (hexanoyl-CoA) (r) | Acetyl-CoA + Hexanoyl-CoA (n-C6:0CoA) <=> 3-Oxooctanoyl-CoA + CoA | cytosol | 2.3.1.9 | 222.273.peg.3978 | -
3-hydroxyacyl-CoA dehydrogenase (3-oxooctanoyl-CoA) | H+ + 3-Oxooctanoyl-CoA + NADH <=> NAD+ + (S)-3-Hydroxyoctanoyl-CoA | cytosol | 1.1.1.211, 1.1.1.35 | 222.273.peg.467 or 222.273.peg.2393 or 222.273.peg.3516 or 222.273.peg.4368 or 222.273.peg.4370 or 222.273.peg.4706 | -
Acetyl-CoA C-acyltransferase (octanoyl-CoA) (r) | Acetyl-CoA + Octanoyl-CoA (n-C8:0CoA) <=> 3-Oxodecanoyl-CoA + CoA | cytosol | 2.3.1.16, 2.3.1.9 | 222.273.peg.125 or 222.273.peg.2440 or 222.273.peg.3517 or 222.273.peg.3850 or 222.273.peg.4142 or 222.273.peg.4149 or 222.273.peg.4367 or 222.273.peg.4371 or 222.273.peg.4657 or 222.273.peg.3978 | -
3-hydroxyacyl-CoA dehydrogenase (3-oxodecanoyl-CoA) | H+ + 3-Oxodecanoyl-CoA + NADH <=> NAD+ + (S)-3-Hydroxydecanoyl-CoA | cytosol | 1.1.1.211, 1.1.1.35 | 222.273.peg.467 or 222.273.peg.2393 or 222.273.peg.3516 or 222.273.peg.3516 or 222.273.peg.4370 or 222.273.peg.4706 | -
Acetyl-CoA C-acyltransferase (decanoyl-CoA) (r) | Acetyl-CoA + Decanoyl-CoA (n-C10:0CoA) <=> 3-Oxododecanoyl-CoA + CoA | cytosol | 2.3.1.9 | 222.273.peg.3978 | -
3-hydroxyacyl-CoA dehydrogenase (3-oxododecanoyl-CoA) | H+ + 3-Oxododecanoyl-CoA + NADH <=> NAD+ + (S)-3-Hydroxydodecanoyl-CoA | cytosol | 1.1.1.211, 1.1.1.35 | 222.273.peg.467 or 222.273.peg.2393 or 222.273.peg.3516 or 222.273.peg.3516 or 222.273.peg.4370 or 222.273.peg.4706 | -
Acetyl-CoA C-acyltransferase (dodecanoyl-CoA) (r) | Acetyl-CoA + Dodecanoyl-CoA (n-C12:0CoA) <=> 3-Oxotetradecanoyl-CoA + CoA | cytosol | 2.3.1.16, 2.3.1.9 | 222.273.peg.125 or 222.273.peg.2440 or 222.273.peg.3517 or 222.273.peg.3850 or 222.273.peg.4142 or 222.273.peg.4149 or 222.273.peg.4367 or 222.273.peg.4371 or 222.273.peg.4657 or 222.273.peg.3978 | -
3-hydroxyacyl-CoA dehydrogenase (3-oxotetradecanoyl-CoA) | H+ + 3-Oxotetradecanoyl-CoA + NADH <=> NAD+ + (S)-3-Hydroxytetradecanoyl-CoA | cytosol | 1.1.1.211, 1.1.1.35 | 222.273.peg.467 or 222.273.peg.2393 or 222.273.peg.3516 or 222.273.peg.3516 or 222.273.peg.4370 or 222.273.peg.4706 | -
Acetyl-CoA C-acetyltransferase | 2 Acetyl-CoA <=> Acetoacetyl-CoA + CoA | cytosol | 2.3.1.9 | 222.273.peg.3978 | -
3-hydroxyacyl-CoA dehydrogenase (acetoacetyl-CoA) | H+ + Acetoacetyl-CoA + NADH <=> (S)-3-Hydroxybutanoyl-CoA + NAD+ | cytosol | 1.1.1.35 | 222.273.peg.467 or 222.273.peg.2393 or 222.273.peg.4370 or 222.273.peg.4706 or 222.273.peg.3516 or 222.273.peg.3992 or 222.273.peg.4368 | -
3-hydroxyacyl-CoA dehydratase (3-hydroxybutanoyl-CoA) | (S)-3-Hydroxybutanoyl-CoA <=> H2O + Crotonoyl-CoA | cytosol | 4.2.1.150, 4.2.1.17, 4.2.1.55 | 222.273.peg.461 or 222.273.peg.462 or 222.273.peg.462 or 222.273.peg.619 or 222.273.peg.619 or 222.273.peg.619 or 222.273.peg.2407 or 222.273.peg.2407 or 222.273.peg.3516 or 222.273.peg.3725 or 222.273.peg.3725 or 222.273.peg.4368 or 222.273.peg.4370 or 222.273.peg.4386 or 222.273.peg.4817 | -
Acyl-CoA dehydrogenase (butanoyl-CoA) | FADH2 + Crotonoyl-CoA => Butanoyl-CoA + FAD | cytosol | - | 222.273.peg.3316 | -
Acyl-CoA dehydrogenase (butanoyl-CoA) | Butanoyl-CoA + FAD => FADH2 + Crotonoyl-CoA | cytosol | 1.3.3.6, 1.3.8.1, 1.3.8.7 | 222.273.peg.3316 or 222.273.peg.4660 | -
Acetyl-CoA:oxalate CoA-transferase | Acetyl-CoA + Oxalate <=> Acetate + Oxalyl-CoA | cytosol | - | 222.273.peg.466 | -

Genes: 222.273.peg.1384, 222.273.peg.4425, 222.273.peg.667, 222.273.peg.239, 222.273.peg.1400, 222.273.peg.467, 222.273.peg.2393, 222.273.peg.3516, 222.273.peg.4370, 222.273.peg.4706, 222.273.peg.461, 222.273.peg.462, 222.273.peg.619, 222.273.peg.2407, 222.273.peg.3725, 222.273.peg.4368, 222.273.peg.4386, 222.273.peg.4817, 222.273.peg.1397, 222.273.peg.3397, 222.273.peg.1396, 222.273.peg.2280, 222.273.peg.125, 222.273.peg.2440, 222.273.peg.3517, 222.273.peg.3850, 222.273.peg.4142, 222.273.peg.4149, 222.273.peg.4367, 222.273.peg.4371, 222.273.peg.4657, 222.273.peg.3978, 222.273.peg.966, 222.273.peg.989, 222.273.peg.3063, 222.273.peg.3857, 222.273.peg.3992, 222.273.peg.987, 222.273.peg.3518, 222.273.peg.4659, 222.273.peg.4366, 222.273.peg.3316, 222.273.peg.466, 222.273.peg.4660